Lysine biosynthesis - Xanthomonas euvesicatoria pv. vesicatoria
KEGG pathway xcv00300
Organism: Xanthomonas euvesicatoria pv. vesicatoria (Prokaryotes > Bacteria > other Gammaproteobacteria > Xanthomonas)
Derived from the reference map by orthology, which does not show that the pathway is active here.
Class: Metabolism > Amino acid metabolism

## Lysine biosynthesis, succinyl-DAP pathway, aspartate => lysine (module M00016, complete in this genome)
1. L-Aspartate => 4-Phospho-L-aspartate. ATP + L-Aspartate <=> ADP + 4-Phospho-L-aspartate (R00480, EC 2.7.2.4). Catalysed by bifunctional aspartokinase / homoserine dehydrogenase 1: thrA (XCV1866); bifunctional diaminopimelate decarboxylase / aspartate kinase: lysA (XCV3056).
2. 4-Phospho-L-aspartate => L-Aspartate 4-semialdehyde. L-Aspartate 4-semialdehyde + Orthophosphate + NADP+ <=> 4-Phospho-L-aspartate + NADPH + H+ (R02291, EC 1.2.1.11). Catalysed by aspartate-semialdehyde dehydrogenase: asd (XCV2875).
3. L-Aspartate 4-semialdehyde => (2S,4S)-4-Hydroxy-2,3,4,5-tetrahydrodipicolinate. L-Aspartate 4-semialdehyde + Pyruvate <=> (2S,4S)-4-Hydroxy-2,3,4,5-tetrahydrodipicolinate + H2O (R10147, EC 4.3.3.7). Catalysed by 4-hydroxy-tetrahydrodipicolinate synthase: dapA (XCV1791).
4. (2S,4S)-4-Hydroxy-2,3,4,5-tetrahydrodipicolinate => 2,3,4,5-Tetrahydrodipicolinate. 2,3,4,5-Tetrahydrodipicolinate + NAD+ + H2O <=> (2S,4S)-4-Hydroxy-2,3,4,5-tetrahydrodipicolinate + NADH + H+ (R04198, EC 1.17.1.8). Catalysed by 4-hydroxy-tetrahydrodipicolinate reductase: dapB (XCV1906). Alternatively: 2,3,4,5-Tetrahydrodipicolinate + NADP+ + H2O <=> (2S,4S)-4-Hydroxy-2,3,4,5-tetrahydrodipicolinate + NADPH + H+ (R04199, EC 1.17.1.8). Catalysed by 4-hydroxy-tetrahydrodipicolinate reductase: dapB.
5. 2,3,4,5-Tetrahydrodipicolinate => N-Succinyl-2-L-amino-6-oxoheptanedioate. Succinyl-CoA + 2,3,4,5-Tetrahydrodipicolinate + H2O <=> CoA + N-Succinyl-2-L-amino-6-oxoheptanedioate (R04365, EC 2.3.1.117). Catalysed by 2,3,4,5-tetrahydropyridine-2,6-dicarboxylate N-succinyltransferase: dapD (XCV1487).
6. N-Succinyl-2-L-amino-6-oxoheptanedioate <=> N-Succinyl-LL-2,6-diaminoheptanedioate. N-Succinyl-LL-2,6-diaminoheptanedioate + 2-Oxoglutarate <=> N-Succinyl-2-L-amino-6-oxoheptanedioate + L-Glutamate (R04475, EC 2.6.1.17). Catalysed by acetylornithine/N-succinyldiaminopimelate aminotransferase: argD (XCV3544).
7. N-Succinyl-LL-2,6-diaminoheptanedioate => LL-2,6-Diaminoheptanedioate. N-Succinyl-LL-2,6-diaminoheptanedioate + H2O <=> Succinate + LL-2,6-Diaminoheptanedioate (R02734, EC 3.5.1.18). Catalysed by succinyl-diaminopimelate desuccinylase: dapE (XCV1489).
8. LL-2,6-Diaminoheptanedioate <=> meso-2,6-Diaminoheptanedioate (R02735, EC 5.1.1.7). Catalysed by diaminopimelate epimerase: dapF (XCV0689).
9. meso-2,6-Diaminoheptanedioate => L-Lysine. meso-2,6-Diaminoheptanedioate <=> L-Lysine + CO2 (R00451, EC 4.1.1.20). Catalysed by diaminopimelate decarboxylase: XCV3311; bifunctional diaminopimelate decarboxylase / aspartate kinase: lysA.

## Further reactions
* 2-Oxoadipate <=> L-2-Aminoadipate. L-2-Aminoadipate + 2-Oxoglutarate <=> 2-Oxoadipate + L-Glutamate (R01939, EC 2.6.1.39). Catalysed by 2-aminoadipate transaminase: XCV1904.
* meso-2,6-Diaminoheptanedioate => UDP-N-acetylmuramoyl-L-alanyl-gamma-D-glutamyl-meso-2,6-diaminopimelate. ATP + UDP-N-acetylmuramoyl-L-alanyl-D-glutamate + meso-2,6-Diaminoheptanedioate <=> ADP + Orthophosphate + UDP-N-acetylmuramoyl-L-alanyl-gamma-D-glutamyl-meso-2,6-diaminopimelate (R02788, EC 6.3.2.13). Catalysed by UDP-N-acetylmuramoyl-L-alanyl-D-glutamate--2,6-diaminopimelate ligase: murE (XCV0826).
* UDP-N-acetylmuramoyl-L-alanyl-gamma-D-glutamyl-meso-2,6-diaminopimelate => UDP-N-acetylmuramoyl-L-alanyl-D-glutamyl-6-carboxy-L-lysyl-D-alanyl-D-alanine. ATP + UDP-N-acetylmuramoyl-L-alanyl-gamma-D-glutamyl-meso-2,6-diaminopimelate + D-Alanyl-D-alanine <=> ADP + Orthophosphate + UDP-N-acetylmuramoyl-L-alanyl-D-glutamyl-6-carboxy-L-lysyl-D-alanyl-D-alanine (R04617, EC 6.3.2.10). Catalysed by UDP-N-acetylmuramoyl-tripeptide--D-alanyl-D-alanine ligase: murF (XCV0827).
* L-Homoserine <=> L-Aspartate 4-semialdehyde. L-Homoserine + NAD+ <=> L-Aspartate 4-semialdehyde + NADH + H+ (R01773, EC 1.1.1.3). Catalysed by homoserine dehydrogenase: metL (XCV3175); bifunctional aspartokinase / homoserine dehydrogenase 1: thrA.
* L-Homoserine <=> L-Aspartate 4-semialdehyde. L-Homoserine + NADP+ <=> L-Aspartate 4-semialdehyde + NADPH + H+ (R01775, EC 1.1.1.3). Catalysed by homoserine dehydrogenase: metL; bifunctional aspartokinase / homoserine dehydrogenase 1: thrA.

## Modules complete in this genome
* Lysine biosynthesis, succinyl-DAP pathway, aspartate => lysine (M00016)
